De Novo Triacylglycerol Biosynthesis TG(10:0/21:0/i-21:0) (SMP0105028, PW106069)

Organism: Rattus norvegicus
Category: Metabolic

Steps:
1. NADH + Dihydroxyacetone phosphate + Hydrogen Ion => NAD + Glycerol 3-phosphate; catalyst: Glycerol-3-phosphate dehydrogenase [NAD(+)], cytoplasmic (Gpd1l)
2. Decanoyl-CoA + Glycerol 3-phosphate => Coenzyme A + LPA(10:0/0:0); catalyst: Glycerol-3-phosphate acyltransferase 2, mitochondrial (Gpat2)
3. Transport: LPA(10:0/0:0) [Mitochondrial Outer Membrane] => LPA(10:0/0:0) [Endoplasmic Reticulum Membrane]
4. Heneicosanoyl-CoA + LPA(10:0/0:0) => Coenzyme A + PA(10:0/21:0); catalyst: 1-acylglycerol-3-phosphate O-acyltransferase 1
5. Water + PA(10:0/21:0) => DG(10:0/21:0/0:0) + Phosphate; catalyst: Lipin 2
6. DG(10:0/21:0/0:0) + Isoheneicosanoyl-CoA => Coenzyme A + TG(10:0/21:0/i-21:0); catalyst: Diacylglycerol O-acyltransferase (Dgat1)

Linked pathways:
Glycolysis via Dihydroxyacetone phosphate

Proteins:
Glycerol-3-phosphate dehydrogenase [NAD(+)] (Gpd1l, D3ZAP9); Glycerol-3-phosphate acyltransferase 2, mitochondrial (Gpat2, D3ZI76); 1-acylglycerol-3-phosphate O-acyltransferase 1; Lipin 2; Diacylglycerol O-acyltransferase 1 (Dgat1, Q9ERM3)

Metabolites:
Coenzyme A; DG(10:0/21:0/0:0); Decanoyl-CoA; Dihydroxyacetone phosphate; Glycerol 3-phosphate; Heneicosanoyl-CoA; Hydrogen Ion; Isoheneicosanoyl-CoA; LPA(10:0/0:0); NAD; NADH; PA(10:0/21:0); Phosphate; TG(10:0/21:0/i-21:0); Water

Description:
A triglyceride (TG, triacylglycerol, TAG, or triacylglyceride) is an ester derived from glycerol and three fatty acids. Triglycerides are the main constituents of body fat in humans and other animals, as well as vegetable fat. They are also present in the blood to enable the bidirectional transference of adipose fat and blood glucose from the liver, and are a major component of human skin oils (Wikipedia). De novo biosynthesis of triglycerides is also known as the phosphatidic acid pathway, and it is mainly associated with the liver and adipose tissue. All membrane-localized enzymes are coloured dark green in the image. First, dihydroxyacetone phosphate (or glycerone phosphate) from glycolysis is used by the cytosolic enzyme glycerol-3-phosphate dehydrogenase [NAD(+)] to synthesize sn-glycerol 3-phosphate. Second, the mitochondrial outer membrane enzyme glycerol-3-phosphate acyltransferase esterifies an acyl-group to the sn-1 position of sn-glycerol 3-phosphate to form 1-acyl-sn-glycerol 3-phosphate (lysophosphatidic acid or LPA). The next three steps are localized to the endoplasmic reticulum membrane. The enzyme 1-acyl-sn-glycerol-3-phosphate acyltransferase converts LPA into phosphatidic acid (1,2-diacyl-sn-glycerol 3-phosphate) by esterifying an acyl-group to the sn-2 position of the glycerol backbone. Next, magnesium-dependent phosphatidate phosphatase catalyzes the conversion of phosphatidic acid into diacylglycerol. Last, the enzyme diacylglycerol O-acyltransferase synthesizes triacylglycerol from diacylglycerol and a fatty acyl-CoA.